Valine, leucine, and isoleucine metabolism in an organism or community that the file does not name
Subsystem of GCF_023008265.1 (pascalaldo/bigg_models_data), a genome-scale metabolic model of an organism or community that the file does not name. It holds 17 reactions and 15 genes.
The model file names no subsystems; reactions are grouped by the subsystem or pathway that their identifiers have in BiGG, VMH, KEGG or MetaCyc, so a group may be only a fragment of its pathway.

- (R)-2,3-Dihydroxy-3-methylbutanoate => 3-Methyl-2-oxobutanoate + H2O in the cytosol. Dihydroxy-acid dehydratase (2,3-dihydroxy-3-methylbutanoate) (EC 4.2.1.9), encoded by CLOINNGCF_023008265_10455.
- 3-Methyl-2-oxobutanoate + Acetyl-CoA + H2O => 3-Carboxy-3-hydroxy-4-methylpentanoate + CoA + H+ in the cytosol. 2-isopropylmalate synthase (EC 2.3.3.13), encoded by CLOINNGCF_023008265_06730.
- 2-Isopropylmaleate + H2O <=> 3-Carboxy-3-hydroxy-4-methylpentanoate in the cytosol. 2-isopropylmalate hydratase (EC 4.2.1.33), encoded by CLOINNGCF_023008265_06735 and CLOINNGCF_023008265_06740.
- 2-Oxoglutarate + L-Valine <=> 3-Methyl-2-oxobutanoate + L-Glutamate in the cytosol. Valine transaminase (EC 2.6.1.42, 2.6.1.6), encoded by CLOINNGCF_023008265_11165.
- 3-Methyl-2-oxobutanoate + L-Alanine <=> Pyruvate + L-Valine in the cytosol. Valine-pyruvate aminotransferase (EC 2.6.1.66), encoded by CLOINNGCF_023008265_10395.
- 2-Oxobutanoate + H+ + Pyruvate => (S)-2-Aceto-2-hydroxybutanoate + CO2 in the cytosol. 2-aceto-2-hydroxybutanoate synthase (EC 2.2.1.6), encoded by CLOINNGCF_023008265_10470 or CLOINNGCF_023008265_18015 or CLOINNGCF_023008265_18020 or (CLOINNGCF_023008265_10470 and CLOINNGCF_023008265_18015) or (CLOINNGCF_023008265_18015 and CLOINNGCF_023008265_18020).
- (S)-2-Aceto-2-hydroxybutanoate + H+ + NADPH <=> (R)-2,3-Dihydroxy-3-methylpentanoate + NADP+ in the cytosol. Ketol-acid reductoisomerase (2-Acetolactate) (EC 1.1.1.86), encoded by CLOINNGCF_023008265_10460.
- (R)-2,3-Dihydroxy-3-methylpentanoate => (S)-3-Methyl-2-oxopentanoate + H2O in the cytosol. Dihydroxy-acid dehydratase (2,3-dihydroxy-3-methylpentanoate) (EC 4.2.1.9), encoded by CLOINNGCF_023008265_10455.
- 2-Oxoglutarate + L-Isoleucine <=> (S)-3-Methyl-2-oxopentanoate + L-Glutamate in the cytosol. Isoleucine transaminase (EC 2.6.1.42), encoded by CLOINNGCF_023008265_11165.
- 2-Oxoglutarate + L-Leucine <=> 4-Methyl-2-oxopentanoate + L-Glutamate in the cytosol. Leucine transaminase (EC 2.6.1.42, 2.6.1.6, 2.6.1.67), encoded by CLOINNGCF_023008265_11165.
- H+ + 2 Pyruvate => (S)-2-Acetolactate + CO2 in the cytosol. Acetolactate synthase (EC 2.2.1.6), encoded by CLOINNGCF_023008265_10470 or CLOINNGCF_023008265_18015 or CLOINNGCF_023008265_18020 or (CLOINNGCF_023008265_18015 and CLOINNGCF_023008265_18020).
- (R)-2,3-Dihydroxy-3-methylbutanoate + NADP+ <=> (S)-2-Acetolactate + H+ + NADPH in the cytosol. Ketol-acid reductoisomerase (2,3-dihydroxy-3-methylbutanoate) (EC 1.1.1.383, 1.1.1.86), encoded by CLOINNGCF_023008265_10460.
- 3-Carboxy-2-hydroxy-4-methylpentanoate + NAD+ => 3-Carboxy-4-methyl-2-oxopentanoate + H+ + NADH in the cytosol. 3-isopropylmalate dehydrogenase (EC 1.1.1.85), encoded by CLOINNGCF_023008265_05305 or CLOINNGCF_023008265_06745.
- 3-Carboxy-4-methyl-2-oxopentanoate + H+ => 4-Methyl-2-oxopentanoate + CO2 in the cytosol. 2-Oxo-4-methyl-3-carboxypentanoate decarboxylation (EC 1.1.1.85), encoded by CLOINNGCF_023008265_05305 or CLOINNGCF_023008265_06745 (can also be spontaneous).
- 3-Carboxy-2-hydroxy-4-methylpentanoate <=> 2-Isopropylmaleate + H2O in the cytosol. 3-isopropylmalate dehydratase (EC 4.2.1.33), encoded by CLOINNGCF_023008265_06735 and CLOINNGCF_023008265_06740.
- FAD + 2-methylbutanoyl-CoA => Trans-2-Methylbut-2-enoyl-CoA + FADH2 + 4 H+ in the cytosol. MB2CFO, encoded by CLOINNGCF_023008265_07735.
- L-Threonine => 2-Oxobutanoate + Ammonium in the cytosol. L-threonine deaminase (EC 4.3.1.19), encoded by CLOINNGCF_023008265_10475 or CLOINNGCF_023008265_12725.